A KEGG organism pathway
Organism: Pseudomonas aeruginosa M18 (Prokaryotes > Bacteria > other Gammaproteobacteria > Pseudomonas)
Projected from a reference pathway through KEGG orthologs, so not all of it need apply to this organism.

[Reaction sequence 1]
1) Chorismate => Anthranilate. Chorismate + Ammonia <=> Anthranilate + Pyruvate + H2O (R00985, EC 4.1.3.27). Catalysed by anthranilate synthase component I: trpE (PAM18_0610), phnA (PAM18_4047); anthranilate synthase component II: trpG (PAM18_0630), phnB (PAM18_4046). Alternatively: Chorismate + L-Glutamine <=> Anthranilate + Pyruvate + L-Glutamate (R00986, EC 4.1.3.27). Catalysed by anthranilate synthase component I: trpE, phnA; anthranilate synthase component II: trpG, phnB.
2) Anthranilate <=> N-(5-Phospho-D-ribosyl)anthranilate. N-(5-Phospho-D-ribosyl)anthranilate + Diphosphate <=> Anthranilate + 5-Phospho-alpha-D-ribose 1-diphosphate (R01073, EC 2.4.2.18). Catalysed by anthranilate phosphoribosyltransferase: trpD (PAM18_0631).
3) N-(5-Phospho-D-ribosyl)anthranilate <=> 1-(2-Carboxyphenylamino)-1-deoxy-D-ribulose 5-phosphate (R03509, EC 5.3.1.24). Catalysed by phosphoribosylanthranilate isomerase: trpF (PAM18_1850).
4) 1-(2-Carboxyphenylamino)-1-deoxy-D-ribulose 5-phosphate <=> Indoleglycerol phosphate. 1-(2-Carboxyphenylamino)-1-deoxy-D-ribulose 5-phosphate <=> Indoleglycerol phosphate + CO2 + H2O (R03508, EC 4.1.1.48). Catalysed by indole-3-glycerol phosphate synthase: trpC (PAM18_0632).
5) Indoleglycerol phosphate <=> L-Tryptophan. L-Serine + Indoleglycerol phosphate <=> L-Tryptophan + D-Glyceraldehyde 3-phosphate + H2O (R02722, EC 4.2.1.20). Catalysed by tryptophan synthase alpha chain: trpA (PAM18_0036); tryptophan synthase beta chain: trpB (PAM18_0037).

[Reaction sequence 2]
1) Chorismate <=> Prephenate (R01715, EC 5.4.99.5). Catalysed by chorismate mutase: PAM18_5303; chorismate mutase / prephenate dehydratase: pheA (PAM18_1806).
2) Prephenate => Phenylpyruvate. Prephenate <=> Phenylpyruvate + H2O + CO2 (R01373, EC 4.2.1.51, 4.2.1.91). Catalysed by cyclohexadienyl dehydratase: pheC (PAM18_1490); chorismate mutase / prephenate dehydratase: pheA.
3) Phenylpyruvate <=> L-Phenylalanine. L-Phenylalanine + 2-Oxoglutarate <=> Phenylpyruvate + L-Glutamate (R00694, EC 2.6.1.1, 2.6.1.57, 2.6.1.9). Catalysed by aspartate aminotransferase: phhC (PAM18_4169); histidinol-phosphate aminotransferase: hisC2 (PAM18_1807), PAM18_2507, hisC1 (PAM18_4538); aromatic-amino-acid transaminase: PAM18_1824.

[Reaction sequence 3 (genes listed for only part of it)]
1) Phosphoenolpyruvate + D-Erythrose 4-phosphate => 2-Dehydro-3-deoxy-D-arabino-heptonate 7-phosphate. Phosphoenolpyruvate + D-Erythrose 4-phosphate + H2O <=> 2-Dehydro-3-deoxy-D-arabino-heptonate 7-phosphate + Orthophosphate (R01826, EC 2.5.1.54). Catalysed by 3-deoxy-7-phosphoheptulonate synthase: phzC1 (PAM18_0725), PAM18_2019, PAM18_2120, phzC2 (PAM18_3141), PAM18_3296.
2) 2-Dehydro-3-deoxy-D-arabino-heptonate 7-phosphate => 3-Dehydroquinate. 2-Dehydro-3-deoxy-D-arabino-heptonate 7-phosphate <=> 3-Dehydroquinate + Orthophosphate (R03083, EC 4.2.3.4). Catalysed by 3-dehydroquinate synthase: aroB (PAM18_5153).
3) 3-Dehydroquinate <=> 3-Dehydroshikimate. 3-Dehydroquinate <=> 3-Dehydroshikimate + H2O (R03084, EC 4.2.1.10). Catalysed by 3-dehydroquinate dehydratase II: aroQ2 (PAM18_0241), aroQ1 (PAM18_4957).
4) 3-Dehydroshikimate <=> Shikimate. Shikimate + NADP+ <=> 3-Dehydroshikimate + NADPH + H+ (R02413, EC 1.1.1.25). Catalysed by shikimate dehydrogenase: aroE (PAM18_0025).
5) Shikimate => Shikimate 3-phosphate. ATP + Shikimate <=> ADP + Shikimate 3-phosphate (R02412, EC 2.7.1.71). Catalysed by shikimate kinase: aroK (PAM18_5154).
6) Shikimate 3-phosphate <=> 5-O-(1-Carboxyvinyl)-3-phosphoshikimate. Reaction R03460. No gene is listed for this step.
7) 5-O-(1-Carboxyvinyl)-3-phosphoshikimate => Chorismate. 5-O-(1-Carboxyvinyl)-3-phosphoshikimate <=> Chorismate + Orthophosphate (R01714, EC 4.2.3.5). Catalysed by chorismate synthase: aroC (PAM18_3366).

[Further reactions]
* 3-(4-Hydroxyphenyl)pyruvate <=> L-Tyrosine. L-Tyrosine + 2-Oxoglutarate <=> 3-(4-Hydroxyphenyl)pyruvate + L-Glutamate (R00734, EC 2.6.1.1, 2.6.1.57, 2.6.1.9). Catalysed by aspartate aminotransferase: phhC; histidinol-phosphate aminotransferase: hisC2, PAM18_2507, hisC1; aromatic-amino-acid transaminase: PAM18_1824.
* Prephenate => L-Arogenate. Oxaloacetate + L-Arogenate <=> L-Aspartate + Prephenate (R01731, EC 2.6.1.57). Catalysed by aromatic-amino-acid transaminase: PAM18_1824.
* L-Arogenate => L-Phenylalanine. L-Arogenate <=> L-Phenylalanine + H2O + CO2 (R00691, EC 4.2.1.51, 4.2.1.91). Catalysed by cyclohexadienyl dehydratase: pheC; chorismate mutase / prephenate dehydratase: pheA.
* 3-Dehydroshikimate => 3,4-Dihydroxybenzoate. 3-Dehydroshikimate <=> 3,4-Dihydroxybenzoate + H2O (R01627, EC 4.2.1.118). Catalysed by 3-dehydroshikimate dehydratase: PAM18_0238.
* Shikimate <=> 3-Dehydroshikimate. Shikimate + NAD+ <=> 3-Dehydroshikimate + NADH + H+ (R06847, EC 1.1.1.24). Catalysed by quinate/shikimate dehydrogenase (NAD+): PAM18_0240.
* Indoleglycerol phosphate <=> Indole. Indoleglycerol phosphate <=> Indole + D-Glyceraldehyde 3-phosphate (R02340, EC 4.2.1.20). Catalysed by tryptophan synthase alpha chain: trpA; tryptophan synthase beta chain: trpB.
* Indole => L-Tryptophan. L-Serine + Indole <=> L-Tryptophan + H2O (R00674, EC 4.2.1.20). Catalysed by tryptophan synthase alpha chain: trpA; tryptophan synthase beta chain: trpB.
* L-Phenylalanine => L-Tyrosine. Tetrahydrobiopterin + L-Phenylalanine + Oxygen <=> Dihydrobiopterin + L-Tyrosine + H2O (R01795, EC 1.14.16.1). Catalysed by phenylalanine-4-hydroxylase: phhA (PAM18_4167).
* Quinate <=> 3-Dehydroquinate. Quinate + NAD+ <=> 3-Dehydroquinate + NADH + H+ (R01872, EC 1.1.1.24). Catalysed by quinate/shikimate dehydrogenase (NAD+): PAM18_0240.

Name of this pathway: Phenylalanine, tyrosine and tryptophan biosynthesis - Pseudomonas aeruginosa M18
KEGG pathway paf00400
Class: Metabolism > Amino acid metabolism

[Modules complete in this genome]
* Tryptophan biosynthesis, chorismate => tryptophan (M00023)
* Phenylalanine biosynthesis, chorismate => phenylpyruvate => phenylalanine (M00024)
